sucrose synthesis in Arabidopsis thaliana
Subsystem of Arnold2014_fum2_Cold_Loopless (HAHerrmann/FluxSamplingCol0Fum2), a genome-scale metabolic model of Arabidopsis thaliana. It holds 4 reactions and 6 genes.

reaction | equation | compartment | EC | gene rule | PMID
F6P kinase | ATP + Fructose 6-phosphate -> H+, proton + ADP + Fructose 2,6-bisphosphate | cytosol | 2.7.1.105 | 4*(F2KP [AT1G07110]) | - Closed in the default model.
F26BP phosphorylase | Fructose 2,6-bisphosphate + H2O, water -> Orthophosphate + Fructose 6-phosphate | cytosol | 3.1.3.46 | 4*(F2KP [AT1G07110]) | - Closed in the default model.
S6P synthase | UDP-Glucose + Fructose 6-phosphate -> Sucrose-6-phosphate + Uridine diphosphate | cytosol | 2.4.1.14 | 2*(SPS1F [AT5G20280]) or 4*(SPS1F [AT5G20280]) | - Closed in the default model.
S6P phosphorylase | Sucrose-6-phosphate + H2O, water -> Orthophosphate + Sucrose | cytosol | 3.1.3.24 | 2*(AT2G35840 or SPP2 [AT3G52340]) | - Closed in the default model.

Genes: 4*, F2KP, 2*, SPS1F, AT2G35840, SPP2